One subsystem of The Consensus Genome-Scale Metabolic Model of Yeast (hongzhonglu/digital_cell_course), a genome-scale metabolic model of Saccharomyces cerevisiae S288C: 10 reactions and 8 genes.

- chorismate + L-glutamine → 4-amino-4-deoxychorismate + L-glutamate in the cytoplasm. 4-amino-4-deoxychorismate synthase (EC 2.6.1.85), encoded by ABZ1.
- 4-amino-4-deoxychorismate → 4-aminobenzoate + H+ + pyruvate in the cytoplasm. 4-aminobenzoate synthase (EC 4.1.3.38), encoded by ABZ2.
- 7,8-dihydropteroate + ATP + L-glutamate → ADP + dihydrofolic acid + H+ + phosphate in the cytoplasm. dihydrofolate synthase (EC 6.3.2.12), encoded by FOL3. PMID 11731153. MetaNetX ID curated (PR #220)
- dihydrofolic acid + H+ + NADPH → NADP(+) + THF in the cytoplasm. dihydrofolate reductase (EC 1.5.1.3), encoded by DFR1.
- 7,8-dihydroneopterin → 2-amino-6-(hydroxymethyl)-7,8-dihydropteridin-4-ol + glycolaldehyde in the mitochondrion. dihydroneopterin aldolase (EC 2.5.1.15, 2.7.6.3, 4.1.2.25), encoded by FOL1.
- 2-amino-6-(hydroxymethyl)-7,8-dihydropteridin-4-ol + 4-aminobenzoate → 7,8-dihydropteroate + H2O in the mitochondrion. dihydropteroate synthase (EC 2.5.1.15, 2.7.6.3, 4.1.2.25), encoded by FOL1. MetaNetX ID curated (PR #220)
- GTP + H2O → 7,8-dihydroneopterin 3'-triphosphate + formate + H+ in the cytoplasm. GTP cyclohydrolase I (EC 3.5.4.16), encoded by FOL2.
- 7,8-dihydroneopterin 3'-triphosphate + H2O → 7,8-dihydroneopterin 3'-phosphate + diphosphate + H+ in the cytoplasm. dihydroneopterin triphosphate pyrophosphatase, no gene assigned.
- 7,8-dihydroneopterin 3'-phosphate + H2O → 7,8-dihydroneopterin + phosphate in the cytoplasm. dihydroneopterin monophosphate dephosphorylase (EC 3.6.-.-), encoded by GET3. MetaNetX ID curated (PR #220)
- 4a-Hydroxytetrahydrobiopterin ⇌ H2O + Dihydrobiopterin in the mitochondrion. 4a-hydroxytetrahydrobiopterin hydro-lyase (EC 4.2.1.96), encoded by MCO14. added after new annotation (PR #142) | MetaNetX ID curated (PR #220)

Subsystem: Folate biosynthesis